De Novo Triacylglycerol Biosynthesis TG(20:1(11Z)/22:0/20:1(11Z)) (SMP0022646, PW023521)

Organism: Homo sapiens
Category: Metabolic

Description
A triglyceride (TG, triacylglycerol, TAG, or triacylglyceride) is an ester derived from glycerol and three fatty acids. Triglycerides are the main constituents of body fat in humans and other animals, as well as vegetable fat. They are also present in the blood to enable the bidirectional transference of adipose fat and blood glucose from the liver, and are a major component of human skin oils. (Wikipedia) De novo biosynthesis of triglycerides is also known as the phosphatidic acid pathway, and it is mainly associated with the liver and adipose tissue. All membrane-localized enzymes are coloured dark green in the image. First, dihydroxyacetone phosphate (or glycerone phosphate) from glycolysis is used by the cytosolic enzyme glycerol-3-phosphate dehydrogenase [NAD(+)] to synthesize sn-glycerol 3-phosphate. Second, the mitochondrial outer membrane enzyme glycerol-3-phosphate acyltransferase esterifies an acyl-group to the sn-1 position of sn-glycerol 3-phosphate to form 1-acyl-sn-glycerol 3-phosphate (lysophosphatidic acid or LPA). The next three steps are localized to the endoplasmic reticulum membrane. The enzyme 1-acyl-sn-glycerol-3-phosphate acyltransferase converts LPA into phosphatidic acid (1,2-diacyl-sn-glycerol 3-phosphate) by esterifying an acyl-group to the sn-2 position of the glycerol backbone. Next, magnesium-dependent phosphatidate phosphatase catalyzes the conversion of phosphatidic acid into diacylglycerol. Last, the enzyme diacylglycerol O-acyltransferase synthesizes triacylglycerol from diacylglycerol and a fatty acyl-CoA.

Reactions
1. NADH + Dihydroxyacetone phosphate + Hydrogen Ion => NAD + Glycerol 3-phosphate; enzyme: Glycerol-3-phosphate dehydrogenase [NAD(+)], cytoplasmic (GPD1)
2. Gondoyl-CoA + Glycerol 3-phosphate => Coenzyme A + LPA(20:1(11Z)/0:0); enzyme: Glycerol-3-phosphate acyltransferase 1, mitochondrial (GPAM)
3. LPA(20:1(11Z)/0:0) + Docosanoyl-CoA => Coenzyme A + PA(20:1(11Z)/22:0); enzyme: 1-acyl-sn-glycerol-3-phosphate acyltransferase alpha (AGPAT1)
4. Water + PA(20:1(11Z)/22:0) => DG(20:1(11Z)/22:0/0:0) + Phosphate; enzyme: Phosphatidate phosphatase LPIN1 (LPIN1)
5. DG(20:1(11Z)/22:0/0:0) + Gondoyl-CoA => Coenzyme A + TG(20:1(11Z)/22:0/20:1(11Z)); enzyme: Diacylglycerol O-acyltransferase 1 (DGAT1)

Linked pathways
Glycolysis via Dihydroxyacetone phosphate

Proteins
Glycerol-3-phosphate acyltransferase 1, mitochondrial (GPAM, Q9HCL2); Glycerol-3-phosphate dehydrogenase [NAD(+)], cytoplasmic (GPD1, P21695); 1-acyl-sn-glycerol-3-phosphate acyltransferase alpha (AGPAT1, Q99943); Diacylglycerol O-acyltransferase 1 (DGAT1, O75907); Phosphatidate phosphatase LPIN1 (LPIN1, Q14693)

Metabolites
Coenzyme A; DG(20:1(11Z)/22:0/0:0); Dihydroxyacetone phosphate; Docosanoyl-CoA; Glycerol 3-phosphate; Gondoyl-CoA; Hydrogen Ion; LPA(20:1(11Z)/0:0); NAD; NADH; PA(20:1(11Z)/22:0); Phosphate; TG(20:1(11Z)/22:0/20:1(11Z)); Water

References
PMID 18238778, PMID 21873652, PMID 16214399, PMID 8944226, PMID 24549054, PMID 7772607, PMID 14702039, PMID 17974005